One subsystem of AGORA2 Streptococcus mutans S1B, a genome-scale metabolic model of Streptococcus mutans S1B, version 2.01: 15 reactions and 12 genes.

1. S-Adenosyl-L-methionine:zymosterol C-methyltransferase
   S-Adenosyl-L-methionine + zymosterol <=> S-Adenosyl-L-homocysteine + Fecosterol + proton  (cytosol)
   Genes: I6L88_RS04600 [WP_002264319.1] or SMU102_RS06915

2. S-Adenosyl-L-methionine: Cycloartenol Methyltransferase
   S-Adenosyl-L-methionine + Cycloartenol <=> 24-Methylenecycloartanol + S-Adenosyl-L-homocysteine + proton  (cytosol)
   Genes: I6L88_RS04600 [WP_002264319.1] or SMU102_RS06915

3. hydroxycinnamoyl-CoA:anthocyanidin 3,5-diglucoside 5-O-glucoside-6-O-hydroxycinnamoyltransferase
   Caffeoyl-CoA + Pelargonidin 3,5-di-beta-D-glucoside <=> Coenzyme A + proton + Pelargonidin 3-glucoside 5-caffeoylglucoside  (cytosol)
   Genes: SMU102_RS00660

4. hydroxycinnamoyl-CoA:anthocyanidin 3,5-diglucoside 5-O-glucoside-6-O-hydroxycinnamoyltransferase
   Caffeoyl-CoA + Delphinidin 3,5-diglucoside <=> Coenzyme A + Delphinidin 3-glucoside 5-caffoyl-glucoside + proton  (cytosol)
   Genes: SMU102_RS00660

5. hydroxycinnamoyl-CoA:anthocyanidin 3,5-diglucoside 5-O-glucoside-6-O-hydroxycinnamoyltransferase
   4-coumaroyl-CoA(4-) + Pelargonidin 3,5-di-beta-D-glucoside <=> Pelargonidin 3-O-beta-D-glucoside 5-O-(6-coumaroyl-beta-D-glucoside) + Coenzyme A  (cytosol)
   Genes: SMU102_RS00660

6. hydroxycinnamoyl-CoA:anthocyanidin 3,5-diglucoside 5-O-glucoside-6-O-hydroxycinnamoyltransferase
   4-coumaroyl-CoA(4-) + Delphinidin 3,5-diglucoside <=> Delphinidin 3-O-beta-D-glucoside 5-O-(6-coumaroyl-beta-D-glucoside) + Coenzyme A  (cytosol)
   Genes: SMU102_RS00660

7. hydroxycinnamoyl-CoA:anthocyanidin 3,5-diglucoside 5-O-glucoside-6-O-hydroxycinnamoyltransferase
   Caffeoyl-CoA + Cyanin <=> Cyanidin 3-glucoside 5-caffeoylglucoside + Coenzyme A + proton  (cytosol)
   Genes: SMU102_RS00660

8. hydroxycinnamoyl-CoA:anthocyanidin 3,5-diglucoside 5-O-glucoside-6-O-hydroxycinnamoyltransferase
   4-coumaroyl-CoA(4-) + Cyanin <=> Cyanidin 3-O-beta-D-glucoside 5-O-(6-coumaroyl-beta-D-glucoside) + Coenzyme A  (cytosol)
   Genes: SMU102_RS00660

9. (R)-mandelate:NAD+ 2-oxidoreductase
   Nicotinamide adenine dinucleotide + (R)-Mandelate <=> Benzoylformate + proton + Nicotinamide adenine dinucleotide - reduced  (cytosol)
   Genes: WP_002264294.1 or SMU102_RS07105

10. (R)-(+)-Citronellal:NAD+ Oxidoreductase
   Water + Nicotinamide adenine dinucleotide + (R)-(+)-Citronellal <=> Citronellate + 2 proton + Nicotinamide adenine dinucleotide - reduced  (cytosol)
   Genes: SMU102_RS07105 or WP_002264294.1

11. (S)-(-)-Citronellal:NAD+ Oxidoreductase
   Water + Nicotinamide adenine dinucleotide + (S)-3,7-Dimethyloct-6-enal <=> Citronellate + 2 proton + Nicotinamide adenine dinucleotide - reduced  (cytosol)
   Genes: WP_002264294.1 or SMU102_RS07105

12. thiomorpholine-3-carboxylate:NADP+ 5,6-oxidoreductase
   Nicotinamide adenine dinucleotide phosphate + Thiomorpholine 3-carboxylate <=> 3,4-Dehydrothiomorpholine-3-carboxylate + proton + Nicotinamide adenine dinucleotide phosphate - reduced  (cytosol)
   Genes: I6L88_RS03975 [WP_002262251.1] or I6L88_RS09460 [WP_002263481.1] or I6L88_RS03970 [WP_002264275.1]

13. thiomorpholine-3-carboxylate:NAD+ 5,6-oxidoreductase
   Nicotinamide adenine dinucleotide + Thiomorpholine 3-carboxylate <=> 3,4-Dehydrothiomorpholine-3-carboxylate + proton + Nicotinamide adenine dinucleotide - reduced  (cytosol)
   Genes: I6L88_RS03970 [WP_002264275.1] or I6L88_RS09460 [WP_002263481.1] or I6L88_RS03975 [WP_002262251.1]

14. violaxanthin-neoxanthin isomerase (epoxide-opening)
   Violaxanthin <=> Neoxanthin  (cytosol)
   Genes: I6L88_RS03910 [WP_002262236.1] or I6L88_RS05645 [WP_002263325.1] or SMU102_RS04970 or WP_002263410.1

15. violaxanthin-neoxanthin isomerase (epoxide-opening)
   9-cis-Neoxanthin <=> 9-cis-Violaxanthin  (cytosol)
   Genes: SMU102_RS04970 or WP_002263410.1 or I6L88_RS05645 [WP_002263325.1] or I6L88_RS03910 [WP_002262236.1]

Genes: I6L88_RS04600, SMU102_RS06915, SMU102_RS00660, WP_002264294.1, SMU102_RS07105, I6L88_RS03975, I6L88_RS09460, I6L88_RS03970, I6L88_RS03910, I6L88_RS05645, SMU102_RS04970, WP_002263410.1

Subsystem: Flavonoid, isoflavonoid, and polyphenol metabolism